KBase model GCF_000011985.1: Transport
Organism: Lactobacillus acidophilus NCFM
50 reactions and 46 genes.
The model file names no subsystems; reactions are grouped by the subsystem or pathway that their identifiers have in BiGG, VMH, KEGG or MetaCyc, so a group may be only a fragment of its pathway.

- H2O [cytosol] + ATP [cytosol] + L-methionine R-oxide [extracellular space] -> ADP [cytosol] + Phosphate [cytosol] + H+ [cytosol] + L-methionine R-oxide [cytosol]. L-methionine R-oxide transport via ABC system, encoded by LBA0904 and LBA0906 and LBA1395.
- H2O [cytosol] + ATP [cytosol] + Pb [cytosol] -> ADP [cytosol] + Phosphate [cytosol] + H+ [cytosol] + Pb [extracellular space]. Lead (Pb+2) ABC transporter, encoded by LBA0541 and LBA1966.
- Glycine [extracellular space] + H+ [extracellular space] <-> Glycine [cytosol] + H+ [cytosol]. glycine transport in/out via proton symport (EC 2.A.3.1.-), encoded by LBA0460 and LBA1905.
- H2O [cytosol] + ATP [cytosol] + L-alanylglycine [extracellular space] -> ADP [cytosol] + Phosphate [cytosol] + H+ [cytosol] + L-alanylglycine [cytosol]. oligopeptide-transporting ATPase (EC 3.6.3.23, 3.A.1.5.-), encoded by (LBA1305 and LBA0203) or (LBA0201 and LBA1302) or (LBA1306 and LBA0202) or (LBA1665 and LBA1958 and LBA1300 and LBA1400 and LBA1216 and LBA0197 and LBA0198 and LBA1347 and LBA1346 and LBA1961 and LBA1301 and LBA1345).
- H2O [cytosol] + ATP [cytosol] + ala-L-Thr-L [extracellular space] -> ADP [cytosol] + Phosphate [cytosol] + H+ [cytosol] + ala-L-Thr-L [cytosol]. Dipeptide transport via ABC system (ala-thr) (EC 3.A.1.5.-), encoded by (LBA1305 and LBA0203) or (LBA0201 and LBA1302) or (LBA1306 and LBA0202) or (LBA1665 and LBA1958 and LBA1301 and LBA1400 and LBA0197 and LBA1216 and LBA0198 and LBA1347 and LBA1346 and LBA1961 and LBA1300 and LBA1345).
- H2O [cytosol] + ATP [cytosol] + ala-L-glu-L [extracellular space] -> ADP [cytosol] + Phosphate [cytosol] + H+ [cytosol] + ala-L-glu-L [cytosol]. Dipeptide transport via ABC system (ala-glu) (EC 3.A.1.5.-), encoded by (LBA1305 and LBA0203) or (LBA0201 and LBA1302) or (LBA1306 and LBA0202) or (LBA1665 and LBA1958 and LBA1300 and LBA1400 and LBA1216 and LBA0197 and LBA0198 and LBA1347 and LBA1346 and LBA1961 and LBA1301 and LBA1345).
- Phosphoenolpyruvate [cytosol] + Salicin [extracellular space] <-> Pyruvate [cytosol] + Salicin-6P [cytosol]. salicin transport via PEP:Pyr PTS, encoded by LBA1575 and LBA0640 and LBA1707 and LBA0725 and LBA1478.
- H+ [extracellular space] + L-Leucine [extracellular space] <-> H+ [cytosol] + L-Leucine [cytosol]. Branched chain amino acid:H+ symporter (Leucine), encoded by LBA1036.
- H2O [cytosol] + ATP [cytosol] + Cys-Gly [extracellular space] -> ADP [cytosol] + Phosphate [cytosol] + H+ [cytosol] + Cys-Gly [cytosol]. oligopeptide-transporting ATPase (EC 3.6.3.23, 3.A.1.5.-), encoded by (LBA1305 and LBA0203) or (LBA0201 and LBA1302) or (LBA1306 and LBA0202) or (LBA1665 and LBA1958 and LBA1400 and LBA1216 and LBA0197 and LBA1345 and LBA0198 and LBA1347 and LBA1346 and LBA1961 and LBA1300 and LBA1301).
- NH3 [extracellular space] <-> NH3 [cytosol]. Ammonia transport via diffusion, encoded by LBA0473.
- H2O [cytosol] + ATP [cytosol] + Gly-Met [extracellular space] -> ADP [cytosol] + Phosphate [cytosol] + H+ [cytosol] + Gly-Met [cytosol]. oligopeptide-transporting ATPase (EC 3.6.3.23, 3.A.1.5.-), encoded by (LBA1305 and LBA0203) or (LBA0201 and LBA1302) or (LBA1306 and LBA0202) or (LBA1665 and LBA1958 and LBA1301 and LBA1400 and LBA0197 and LBA1216 and LBA0198 and LBA1347 and LBA1346 and LBA1961 and LBA1300 and LBA1345).
- H2O [cytosol] + ATP [cytosol] + ala-L-asp-L [extracellular space] -> ADP [cytosol] + Phosphate [cytosol] + H+ [cytosol] + ala-L-asp-L [cytosol]. oligopeptide-transporting ATPase (EC 3.6.3.23, 3.A.1.5.-), encoded by (LBA1305 and LBA0203) or (LBA0201 and LBA1302) or (LBA1306 and LBA0202) or (LBA1665 and LBA1958 and LBA1301 and LBA1400 and LBA1216 and LBA0197 and LBA0198 and LBA1347 and LBA1346 and LBA1961 and LBA1300 and LBA1345).
- H+ [extracellular space] + L-Isoleucine [extracellular space] <-> H+ [cytosol] + L-Isoleucine [cytosol]. Branched chain amino acid:H+ symporter (Isoleucine), encoded by LBA1036.
- H2O [cytosol] + ATP [cytosol] + Gly-Phe [extracellular space] -> ADP [cytosol] + Phosphate [cytosol] + H+ [cytosol] + Gly-Phe [cytosol]. Gly-Phe ABC transporters (EC 3.A.1.5.-), encoded by (LBA1305 and LBA0203) or (LBA0201 and LBA1302) or (LBA1306 and LBA0202) or (LBA1665 and LBA1958 and LBA1301 and LBA1400 and LBA1216 and LBA0197 and LBA0198 and LBA1347 and LBA1346 and LBA1961 and LBA1300 and LBA1345).
- H+ [extracellular space] + D-Serine [extracellular space] <-> H+ [cytosol] + D-Serine [cytosol]. D-serine transport via proton symport (EC 2.A.3.1.-), encoded by LBA0460 and LBA1905.
- L-Serine [extracellular space] + H+ [extracellular space] <-> L-Serine [cytosol] + H+ [cytosol]. SERt2 (EC 2.A.42.-.-), encoded by LBA0460 and LBA1905.
- H2O [cytosol] + ATP [cytosol] + Gly-Cys [extracellular space] -> ADP [cytosol] + Phosphate [cytosol] + H+ [cytosol] + Gly-Cys [cytosol]. Gly-Cys ABC transporters (EC 3.A.1.5.-), encoded by (LBA1305 and LBA0203) or (LBA0201 and LBA1302) or (LBA1306 and LBA0202) or (LBA1665 and LBA1958 and LBA1301 and LBA1400 and LBA1216 and LBA0197 and LBA0198 and LBA1347 and LBA1346 and LBA1961 and LBA1300 and LBA1345).
- H+ [extracellular space] + XAN [extracellular space] <-> H+ [cytosol] + XAN [cytosol]. Xanthine ion-coupled transport (EC 2.A.40.-.-), encoded by LBA0239.
- H2O [cytosol] + ATP [cytosol] + Gly-Gln [extracellular space] -> ADP [cytosol] + Phosphate [cytosol] + H+ [cytosol] + Gly-Gln [cytosol]. oligopeptide-transporting ATPase (EC 3.6.3.23, 3.A.1.5.-), encoded by (LBA1305 and LBA0203) or (LBA0201 and LBA1302) or (LBA1306 and LBA0202) or (LBA1665 and LBA1958 and LBA1400 and LBA1216 and LBA0197 and LBA1345 and LBA0198 and LBA1347 and LBA1346 and LBA1961 and LBA1300 and LBA1301).
- H+ [extracellular space] + Riboflavin [extracellular space] <-> H+ [cytosol] + Riboflavin [cytosol]. riboflavin transport in via proton symport, encoded by LBA0965.
- H+ [extracellular space] + D-Alanine [extracellular space] <-> H+ [cytosol] + D-Alanine [cytosol]. D-alanine transport via proton symport (EC 2.A.3.1.-), encoded by (LBA0460 and LBA1905) or (LBA0460 and LBA1905).
- H2O [cytosol] + ATP [cytosol] + Thyminose [extracellular space] -> ADP [cytosol] + Phosphate [cytosol] + H+ [cytosol] + Thyminose [cytosol]. monosaccharide-transporting ATPase (EC 3.6.3.17), encoded by LBA1482 and LBA1481 and LBA1484 and LBA1483.
- Arsenate [cytosol] -> Arsenate [extracellular space]. Arsenate transporter, encoded by LBA0098.
- Zn2+ [cytosol] + H+ [extracellular space] + K+ [extracellular space] <-> Zn2+ [extracellular space] + H+ [cytosol] + K+ [cytosol]. ZN2t4, encoded by LBA0340.
- H2O [cytosol] + ATP [cytosol] + Gly-Tyr [extracellular space] -> ADP [cytosol] + Phosphate [cytosol] + H+ [cytosol] + Gly-Tyr [cytosol]. Gly-Try ABC transporters (EC 3.A.1.5.-), encoded by (LBA1305 and LBA0203) or (LBA0201 and LBA1302) or (LBA1306 and LBA0202) or (LBA1665 and LBA1958 and LBA1301 and LBA1400 and LBA1216 and LBA0197 and LBA0198 and LBA1347 and LBA1346 and LBA1961 and LBA1300 and LBA1345).
- H+ [cytosol] + Na+ [extracellular space] <-> H+ [extracellular space] + Na+ [cytosol]. Proton sodium antiport, encoded by (LBA1931 and LBA0181) or (LBA1931 and LBA0181).
- Co2+ [cytosol] <-> Co2+ [extracellular space]. cobalt transport in/out via permease (no H+), encoded by LBA1640.
- H2O [cytosol] + ATP [cytosol] + L-Methionine S-oxide [extracellular space] -> ADP [cytosol] + Phosphate [cytosol] + H+ [cytosol] + L-Methionine S-oxide [cytosol]. L-methionine S-oxide transport via ABC system, encoded by LBA0904 and LBA0906 and LBA1395.
- H2O [cytosol] + ATP [cytosol] + Ala-Leu [extracellular space] -> ADP [cytosol] + Phosphate [cytosol] + H+ [cytosol] + Ala-Leu [cytosol]. oligopeptide-transporting ATPase (EC 3.6.3.23, 3.A.1.5.-), encoded by (LBA1305 and LBA0203) or (LBA0201 and LBA1302) or (LBA1306 and LBA0202) or (LBA1665 and LBA1958 and LBA1301 and LBA1400 and LBA0197 and LBA1216 and LBA0198 and LBA1347 and LBA1346 and LBA1961 and LBA1300 and LBA1345).
- H+ [extracellular space] + K+ [extracellular space] + Cd2+ [cytosol] <-> H+ [cytosol] + K+ [cytosol] + Cd2+ [extracellular space]. cadminum transport out via antiport, encoded by LBA0340.
- H2O [cytosol] + ATP [cytosol] + gly-asp-L [extracellular space] -> ADP [cytosol] + Phosphate [cytosol] + H+ [cytosol] + gly-asp-L [cytosol]. oligopeptide-transporting ATPase (EC 3.6.3.23), encoded by (LBA1305 and LBA0203) or (LBA0201 and LBA1302) or (LBA1306 and LBA0202) or (LBA1665 and LBA1958 and LBA1400 and LBA1216 and LBA0197 and LBA1345 and LBA0198 and LBA1347 and LBA1346 and LBA1961 and LBA1300 and LBA1301).
- H+ [extracellular space] + HYXN [extracellular space] <-> H+ [cytosol] + HYXN [cytosol]. Hypoxanthine ion-coupled transport, encoded by LBA1956 and LBA1952.
- H2O [cytosol] + ATP [cytosol] + gly-pro-L [extracellular space] -> ADP [cytosol] + Phosphate [cytosol] + H+ [cytosol] + gly-pro-L [cytosol]. Dipeptide transport via ABC system (gly-pro-L) (EC 3.A.1.5.-), encoded by (LBA1305 and LBA0203) or (LBA0201 and LBA1302) or (LBA1306 and LBA0202) or (LBA1665 and LBA1958 and LBA1301 and LBA1400 and LBA1216 and LBA0197 and LBA0198 and LBA1347 and LBA1346 and LBA1961 and LBA1300 and LBA1345).
- H2O [cytosol] + ATP [cytosol] + D-Ribose [cytosol] -> ADP [cytosol] + Phosphate [cytosol] + H+ [cytosol] + D-Ribose [extracellular space]. D-ribose transport out via ABC system (EC 3.A.1.2.-), encoded by LBA1482 and LBA1481 and LBA1484 and LBA1483.
- H2O [cytosol] + ATP [cytosol] + Gly-Leu [extracellular space] -> ADP [cytosol] + Phosphate [cytosol] + H+ [cytosol] + Gly-Leu [cytosol]. Gly-Leu ABC transporters (EC 3.A.1.5.-), encoded by (LBA1305 and LBA0203) or (LBA0201 and LBA1302) or (LBA1306 and LBA0202) or (LBA1665 and LBA1958 and LBA1301 and LBA1400 and LBA0197 and LBA1216 and LBA0198 and LBA1347 and LBA1346 and LBA1961 and LBA1300 and LBA1345).
- O2 [extracellular space] <-> O2 [cytosol]. O2 transport via diffusion, no gene assigned.
- H2O [cytosol] + ATP [cytosol] + gly-glu-L [extracellular space] -> ADP [cytosol] + Phosphate [cytosol] + H+ [cytosol] + gly-glu-L [cytosol]. Dipeptide transport via ABC system (gly-glu), encoded by (LBA1305 and LBA0203) or (LBA0201 and LBA1302) or (LBA1306 and LBA0202) or (LBA1665 and LBA1958 and LBA1400 and LBA1216 and LBA0197 and LBA1345 and LBA0198 and LBA1347 and LBA1346 and LBA1961 and LBA1300 and LBA1301).
- H+ [extracellular space] + L-Valine [extracellular space] <-> H+ [cytosol] + L-Valine [cytosol]. L-valine transport in via proton symport, encoded by LBA1036.
- H2O [cytosol] + ATP [cytosol] + Ala-Gln [extracellular space] -> ADP [cytosol] + Phosphate [cytosol] + H+ [cytosol] + Ala-Gln [cytosol]. oligopeptide-transporting ATPase (EC 3.6.3.23, 3.A.1.5.-), encoded by (LBA1305 and LBA0203) or (LBA0201 and LBA1302) or (LBA1306 and LBA0202) or (LBA1665 and LBA1958 and LBA1400 and LBA1216 and LBA0197 and LBA1345 and LBA0198 and LBA1347 and LBA1346 and LBA1961 and LBA1300 and LBA1301).
- H+ [extracellular space] + Uracil [extracellular space] <-> H+ [cytosol] + Uracil [cytosol]. Uracil permease (EC 2.A.40.-.-), encoded by LBA0562.
- H2O [cytosol] + ATP [cytosol] + met-L-ala-L [extracellular space] -> ADP [cytosol] + Phosphate [cytosol] + H+ [cytosol] + met-L-ala-L [cytosol]. Dipeptide transport via ABC system (met-ala) (EC 3.A.1.5.-), encoded by (LBA1305 and LBA0203) or (LBA0201 and LBA1302) or (LBA1306 and LBA0202) or (LBA1665 and LBA1958 and LBA1301 and LBA1400 and LBA1216 and LBA0197 and LBA0198 and LBA1347 and LBA1346 and LBA1961 and LBA1300 and LBA1345).
- H2O [cytosol] + ATP [cytosol] + gly-asn-L [extracellular space] -> ADP [cytosol] + Phosphate [cytosol] + H+ [cytosol] + gly-asn-L [cytosol]. Dipeptide transport via ABC system (gly-asn) (EC 3.A.1.5.-), encoded by (LBA1305 and LBA0203) or (LBA0201 and LBA1302) or (LBA1306 and LBA0202) or (LBA1665 and LBA1958 and LBA1400 and LBA1216 and LBA0197 and LBA1345 and LBA0198 and LBA1347 and LBA1346 and LBA1961 and LBA1300 and LBA1301).
- H2O [cytosol] + ATP [cytosol] + Ala-His [extracellular space] -> ADP [cytosol] + Phosphate [cytosol] + H+ [cytosol] + Ala-His [cytosol]. oligopeptide-transporting ATPase (EC 3.6.3.23, 3.A.1.5.-), encoded by (LBA1305 and LBA0203) or (LBA0201 and LBA1302) or (LBA1306 and LBA0202) or (LBA1665 and LBA1958 and LBA1400 and LBA1216 and LBA0197 and LBA1345 and LBA0198 and LBA1347 and LBA1346 and LBA1961 and LBA1300 and LBA1301).
- CO2 [extracellular space] <-> CO2 [cytosol]. CO2 transporter via diffusion, no gene assigned.
- Sulfate [extracellular space] + H+ [extracellular space] -> Sulfate [cytosol] + H+ [cytosol]. sulfate transport in via proton symport (EC 2.A.53.-.-), no gene assigned.
- Cl- [extracellular space] -> Cl- [cytosol]. chlorideion transport out via diffusion, no gene assigned.
- H2O [cytosol] + ATP [cytosol] + Cu2+ [extracellular space] -> ADP [cytosol] + Phosphate [cytosol] + Cu2+ [cytosol] + H+ [cytosol]. Copper transport via ABC system, encoded by LBA0541 and LBA1966.
- H2O [cytosol] + ATP [cytosol] + Cu2+ [cytosol] -> ADP [cytosol] + Phosphate [cytosol] + Cu2+ [extracellular space] + H+ [cytosol]. Copper-transporting ATPase (EC 3.6.3.-, 3.6.3.4, 3.A.3.-.-), encoded by LBA0541 and LBA1966.
- H2O [cytosol] + ATP [cytosol] + Mg [extracellular space] -> ADP [cytosol] + Phosphate [cytosol] + H+ [cytosol] + Mg [cytosol]. Mg2+-importing ATPase (EC 3.6.3.2, 7.2.2.m), no gene assigned.
- Mg [cytosol] <-> Mg [extracellular space]. magnesium transport in/out via permease (no H+) (EC 1.A.35.-.-), encoded by LBA1640.